Cardiolipin Biosynthesis CL(a-13:0/a-25:0/a-25:0/i-18:0) (SMP0045036, PW045940)

Organism: Homo sapiens
Category: Disease

Description:
Cardiolipin (CL) is an important component of the inner mitochondrial membrane where it constitutes about 20% of the total lipid composition. It is essential for the optimal function of numerous enzymes that are involved in mitochondrial energy metabolism. (Wikipedia) Cardiolipin biosynthesis occurs mainly in the mitochondria, but there also exists an alternative synthesis route for CDP-diacylglycerol that takes place in the endoplasmic reticulum. This second route may supplement this pathway. All membrane-localized enzymes are coloured dark green in the image. First, dihydroxyacetone phosphate (or glycerone phosphate) from glycolysis is used by the cytosolic enzyme glycerol-3-phosphate dehydrogenase [NAD(+)] to synthesize sn-glycerol 3-phosphate. Second, the mitochondrial outer membrane enzyme glycerol-3-phosphate acyltransferase esterifies an acyl-group to the sn-1 position of sn-glycerol 3-phosphate to form 1-acyl-sn-glycerol 3-phosphate (lysophosphatidic acid or LPA). Third, the enzyme 1-acyl-sn-glycerol-3-phosphate acyltransferase converts LPA into phosphatidic acid (PA or 1,2-diacyl-sn-glycerol 3-phosphate) by esterifying an acyl-group to the sn-2 position of the glycerol backbone. PA is then transferred to the inner mitochondrial membrane to continue cardiolipin synthesis. Fourth, magnesium-dependent phosphatidate cytidylyltransferase catalyzes the conversion of PA into CDP-diacylglycerol. Fifth, CDP-diacylglycerol--glycerol-3-phosphate 3-phosphatidyltransferase synthesizes phosphatidylglycerophosphate (PGP). Sixth, phosphatidylglycerophosphatase and protein-tyrosine phosphatase dephosphorylates PGP to form phosphatidylglycerol (PG). Last, cardiolipin synthase catalyzes the synthesis of cardiolipin by transferring a phosphatidyl group from a second CDP-diacylglycerol to PG. It requires a divalent metal cation cofactor. Newly synthesized cardiolipins undergo remodeling, a process carried out by the enzyme tafazzin. A mutated tafazzin gene disrupts this post-synthetic remodeling and causes Barth syndrome (BTHS), an X-linked human disease (PMID: 16973164). BTHS patients seem to lack acyl specificity and consequently, many potential cardiolipin species can exist (PMID: 16226238).

Steps:
1. NADH + Dihydroxyacetone phosphate + Hydrogen Ion => NAD + Glycerol 3-phosphate; catalysed by Glycerol-3-phosphate dehydrogenase [NAD(+)], cytoplasmic (GPD1)
2. Anteisotridecanoyl-CoA + Glycerol 3-phosphate => Coenzyme A + LPA(a-13:0/0:0); catalysed by Glycerol-3-phosphate acyltransferase 1, mitochondrial (GPAM)
3. Anteisopentacosanoyl-CoA + LPA(a-13:0/0:0) => Coenzyme A + PA(a-13:0/a-25:0); catalysed by 1-acyl-sn-glycerol-3-phosphate acyltransferase epsilon (AGPAT5)
4. Cytidine triphosphate + PA(a-13:0/a-25:0) => CDP-DG(a-13:0/a-25:0) + Pyrophosphate; catalysed by Phosphatidate cytidylyltransferase 2 (CDS2); EC 2.7.7.41
5. CDP-DG(a-13:0/a-25:0) + Glycerol 3-phosphate => PGP(a-13:0/a-25:0) + Cytidine monophosphate; catalysed by CDP-diacylglycerol--glycerol-3-phosphate 3-phosphatidyltransferase, mitochondrial (PGS1); EC 2.7.8.5
6. PGP(a-13:0/a-25:0) + Water => PG(a-13:0/a-25:0) + Phosphate; catalysed by Phosphatidylglycerophosphatase and protein-tyrosine phosphatase 1 (PTPMT1)
7. PG(a-13:0/a-25:0) + CDP-DG(a-25:0/i-18:0) => Cytidine monophosphate + CL(a-13:0/a-25:0/a-25:0/i-18:0); catalysed by Cardiolipin synthase (CRLS1)

Linked pathways:
Glycolysis via Dihydroxyacetone phosphate

Proteins:
Phosphatidate cytidylyltransferase 2 (CDS2, O95674); Cardiolipin synthase (CRLS1, Q9UJA2); CDP-diacylglycerol--glycerol-3-phosphate 3-phosphatidyltransferase, mitochondrial (PGS1, Q32NB8); Glycerol-3-phosphate acyltransferase 1, mitochondrial (GPAM, Q9HCL2); Glycerol-3-phosphate dehydrogenase [NAD(+)], cytoplasmic (GPD1, P21695); Phosphatidylglycerophosphatase and protein-tyrosine phosphatase 1 (PTPMT1, Q8WUK0); 1-acyl-sn-glycerol-3-phosphate acyltransferase epsilon (AGPAT5, Q9NUQ2)

Metabolites:
Anteisopentacosanoyl-CoA; Anteisotridecanoyl-CoA; CDP-DG(a-13:0/a-25:0); CDP-DG(a-25:0/i-18:0); CL(a-13:0/a-25:0/a-25:0/i-18:0); Coenzyme A; Cytidine monophosphate; Cytidine triphosphate; Dihydroxyacetone phosphate; Glycerol 3-phosphate; Hydrogen Ion; LPA(a-13:0/0:0); NAD; NADH; PA(a-13:0/a-25:0); PG(a-13:0/a-25:0); PGP(a-13:0/a-25:0); Phosphate; Pyrophosphate; Water

References:
PMID 16678169, PMID 21173190, PMID 22409430, PMID 18238778, PMID 16460752, PMID 24549054, PMID 7772607, PMID 14702039, PMID 17974005